De Novo Triacylglycerol Biosynthesis TG(a-21:0/i-20:0/10:0) (SMP0146617, PW148286)

Organism: Mus musculus
Category: Metabolite Pathway / Metabolic
Propagated by homology from PW039523

Summary
A triglyceride (TG, triacylglycerol, TAG, or triacylglyceride) is an ester derived from glycerol and three fatty acids. Triglycerides are the main constituents of body fat in humans and other animals, as well as vegetable fat. They are also present in the blood to enable the bidirectional transference of adipose fat and blood glucose from the liver, and are a major component of human skin oils. (Wikipedia) De novo biosynthesis of triglycerides is also known as the phosphatidic acid pathway, and it is mainly associated with the liver and adipose tissue. All membrane-localized enzymes are coloured dark green in the image. First, dihydroxyacetone phosphate (or glycerone phosphate) from glycolysis is used by the cytosolic enzyme glycerol-3-phosphate dehydrogenase [NAD(+)] to synthesize sn-glycerol 3-phosphate. Second, the mitochondrial outer membrane enzyme glycerol-3-phosphate acyltransferase esterifies an acyl-group to the sn-1 position of sn-glycerol 3-phosphate to form 1-acyl-sn-glycerol 3-phosphate (lysophosphatidic acid or LPA). The next three steps are localized to the endoplasmic reticulum membrane. The enzyme 1-acyl-sn-glycerol-3-phosphate acyltransferase converts LPA into phosphatidic acid (1,2-diacyl-sn-glycerol 3-phosphate) by esterifying an acyl-group to the sn-2 position of the glycerol backbone. Next, magnesium-dependent phosphatidate phosphatase catalyzes the conversion of phosphatidic acid into diacylglycerol. Last, the enzyme diacylglycerol O-acyltransferase synthesizes triacylglycerol from diacylglycerol and a fatty acyl-CoA.

Reactions among these elements
1. Dihydroxyacetone phosphate + NADH => Glycerol 3-phosphate + NAD; catalyst: Glycerol-3-phosphate dehydrogenase [NAD(+)], cytoplasmic (Gpd1)
2. Anteisoheneicosanoyl-CoA + Glycerol 3-phosphate => Coenzyme A + LysoPA(a-21:0/0:0); catalyst: Glycerol-3-phosphate acyltransferase (Gpam)
3. LysoPA(a-21:0/0:0) + Isoeicosanoyl-CoA => Coenzyme A + PA(a-21:0/i-20:0); catalyst: 1-Acyl-sn-glycerol-3-phosphate acyltransferase (Agpat2)
4. PA(a-21:0/i-20:0) + Water => DG(a-21:0/i-20:0/0:0) + Phosphate; catalyst: Phosphatidate phosphatase (Lpin1)
5. DG(a-21:0/i-20:0/0:0) + Decanoyl-CoA => TG(a-21:0/i-20:0/10:0) + Coenzyme A; catalyst: Diacylglycerol O-acyltransferase

Proteins
Glycerol-3-phosphate dehydrogenase [NAD(+)], cytoplasmic (Gpd1, P13707)

Metabolites
Anteisoheneicosanoyl-CoA; Coenzyme A; Decanoyl-CoA; DG(a-21:0/i-20:0/0:0); Dihydroxyacetone phosphate; Glycerol 3-phosphate; Hydrogen Ion; Isoeicosanoyl-CoA; LysoPA(a-21:0/0:0); NAD; NADH; PA(a-21:0/i-20:0); Phosphate; TG(a-21:0/i-20:0/10:0); Water

References
PMID 3027100, PMID 3755721, PMID 3015943, PMID 1721057, PMID 16682971, PMID 16141072, PMID 9299423, PMID 14656967, PMID 15367102, PMID 11792863, PMID 11138012, PMID 9789033